One subsystem of Path2Models BMID000000140969, a genome-scale metabolic model of Desulfitobacterium hafniense (strain Y51): 28 reactions and 52 genes.
The model assigns no subsystems; reactions are grouped by the KEGG pathway of their KEGG reaction, so a group may be only a fragment of its pathway. Arrows are two-way because the pipeline did not curate directions.

- ATP + L-aspartate(1-) <=> 4-phosphonato-L-aspartic acid(2-) + ADP in the intracellular. ATP:L-aspartate 4-phosphotransferase (EC 2.7.2.4), encoded by DSY2077 or DSY2499 or MetaCyc_GHT5_2136_MONOMER or MetaCyc_GHT5_2563_MONOMER.
- H(+) + 4-phosphonato-L-aspartic acid(2-) + NADPH <=> L-aspartate 4-semialdehyde + NADP(+) + phosphate in the intracellular. L-Aspartate-4-semialdehyde:NADP+ oxidoreductase (phosphorylating) (EC 1.2.1.11), encoded by DSY2500 or MetaCyc_GHT5_2564_MONOMER.
- H(+) + NADH(2-) + L-aspartate 4-semialdehyde <=> L-homoserine zwitterion + NAD(+) in the intracellular. L-Homoserine:NAD+ oxidoreductase (EC 1.1.1.3), encoded by DSY1363.
- H(+) + O-phosphonato-L-homoserine(2-) + ADP <=> ATP + L-homoserine zwitterion in the intracellular. ATP:L-homoserine O-phosphotransferase (EC 2.7.1.39), encoded by DSY1362 or MetaCyc_GHT5_1391_MONOMER.
- H(+) + L-aspartate 4-semialdehyde + NADPH <=> L-homoserine zwitterion + NADP(+) in the intracellular. L-homoserine:NADP+ oxidoreductase (EC 1.1.1.3), encoded by DSY1363 or MetaCyc_GHT5_1392_MONOMER.
- H(+) + 3-hydroxypyruvate + NADPH <=> D-glycerate + NADP(+) in the intracellular. D-Glycerate:NADP+ 2-oxidoreductase (EC 1.1.1.79, 1.1.1.81, 1.1.1.92), encoded by DSY0996.
- H(+) + 3-phospho-D-glycerate + ADP <=> D-glycerate + ATP in the intracellular. ATP:(R)-glycerate 3-phosphotransferase (EC 2.7.1.31), encoded by DSY2120.
- H(+) + NADH(2-) + 3-hydroxypyruvate <=> D-glycerate + NAD(+) in the intracellular. D-Glycerate:NAD+ 2-oxidoreductase (EC 1.1.1.26, 1.1.1.29, 1.1.1.79, 1.1.1.81), encoded by DSY0996.
- H(+) + NADH(2-) + 3-phospho-hydroxypyruvate <=> 3-phospho-D-glycerate + NAD(+) in the intracellular. 3-Phospho-D-glycerate:NAD+ 2-oxidoreductase (EC 1.1.1.95), encoded by DSY0969 or DSY4683 or MetaCyc_GHT5_4757_MONOMER.
- 3-phospho-D-glycerate <=> 2-phospho-D-glycerate in the intracellular. 2-Phospho-D-glycerate 2,3-phosphomutase (EC 5.4.2.1, 5.4.2.4), encoded by DSY1834 or DSY1979 or DSY4839 or MetaCyc_GHT5_4913_MONOMER.
- H(+) + NADH(2-) + lipoylprotein <=> dihydrolipoylprotein + NAD(+) in the intracellular. dihydrolipoylprotein:NAD+ oxidoreductase (EC 1.8.1.4), encoded by DSY2918 or DSY4139 or DSY4281.
- NH4(+) + dihydrolipoylprotein + (6R)-5,10-methylenetetrahydrofolate <=> (6S)-5,6,7,8-tetrahydrofolate + S(8)-aminomethyldihydrolipoylprotein in the intracellular. S-aminomethyldihydrolipoylprotein:(6S)-tetrahydrofolate aminomethyltransferase (ammonia-forming) (EC 2.1.2.10), encoded by DSY2880 or DSY4927.
- CO(2) + S(8)-aminomethyldihydrolipoylprotein <=> glycine + lipoylprotein in the intracellular. glycine:lipoylprotein oxidoreductase (decarboxylating and acceptor-aminomethylating) (EC 1.4.4.2), encoded by DSY2877 or DSY2878.
- glycine + acetaldehyde <=> L-allothreonine zwitterion in the intracellular. L-Allothreonine acetaldehyde-lyase (EC 4.1.2.48, 4.1.2.49, 4.1.2.5), encoded by DSY4242.
- (6R)-5,10-methylenetetrahydrofolate + H2O + glycine <=> L-serine + (6S)-5,6,7,8-tetrahydrofolate in the intracellular. 5,10-Methylenetetrahydrofolate:glycine hydroxymethyltransferase (EC 2.1.2.1), encoded by DSY4927 or DSY2880 or MetaCyc_GHT5_5001_MONOMER.
- NH4(+) + pyruvate <=> L-serine in the intracellular. L-serine ammonia-lyase (EC 4.2.1.13, 4.3.1.15, 4.3.1.17, 4.3.1.19), encoded by DSY2675 or DSY2676 or DSY4244 or DSY4319 or MetaCyc_GHT5_4317_MONOMER.
- H(+) + CMP + 3-sn-phosphatidyl-L-serine <=> a CDP-diacylglycerol + L-serine in the intracellular. CDP-diacylglycerol:L-serine 3-phosphatidyltransferase (EC 2.7.8.8), encoded by DSY1871.
- H2O + D-glyceraldehyde 3-phosphate + L-tryptophan zwitterion <=> L-serine + (1S,2R)-1-C-(indol-3-yl)glycerol 3-phosphate(2-) in the intracellular. L-serine hydro-lyase [adding 1-C-(indol-3-yl)glycerol 3-phosphate; L-tryptophan and glyceraldehyde-3-phosphate-forming] (EC 4.2.1.20), encoded by DSY3200 or DSY3201 or DSY4462 or MetaCyc_GHT5_3268_MONOMER or MetaCyc_GHT5_4536_MONOMER.
- L-serine + glyoxylate <=> glycine + 3-hydroxypyruvate in the intracellular. L-Serine:glyoxylate aminotransferase (EC 2.6.1.45), encoded by DSY4927.
- glycine + acetaldehyde <=> L-threonine zwitterion in the intracellular. L-threonine acetaldehyde-lyase (glycine-forming) (EC 4.1.2.48, 4.1.2.5), encoded by DSY4242.
- NH4(+) + 2-oxobutanoate <=> L-threonine zwitterion in the intracellular. L-threonine ammonia-lyase (2-oxobutanoate-forming) (EC 4.3.1.19), encoded by DSY4244 or DSY4319 or MetaCyc_GHT5_4393_MONOMER.
- O-phosphonato-L-homoserine(2-) + H2O <=> L-threonine zwitterion + phosphate in the intracellular. O-phospho-L-homoserine phosphate-lyase (adding water;L-threonine-forming) (EC 4.2.3.1, 4.2.99.2), encoded by DSY1894 or MetaCyc_GHT5_1947_MONOMER.
- 2 H(+) + NADH(2-) + L-2-amino-3-oxobutanoate <=> L-threonine zwitterion + NAD(+) in the intracellular. L-threonine:NAD+ oxidoreductase (EC 1.1.1.103), encoded by MetaCyc_GHT5_3108_MONOMER.
- H2O + O-phospho-L-serine <=> L-serine + phosphate in the intracellular. O-phospho-L-serine phosphohydrolase (EC 3.1.3.2, 3.1.3.26, 3.1.3.3, 3.1.3.8), no gene assigned.
- 2-oxoglutarate + O-phospho-L-serine <=> 3-phospho-hydroxypyruvate + L-glutamate in the intracellular. 3-Phosphoserine:2-oxoglutarate aminotransferase (EC 2.6.1.52), encoded by DSY4684 or MetaCyc_GHT5_4758_MONOMER.
- NH4(+) + pyruvate <=> D-serine zwitterion in the intracellular. D-serine ammonia-lyase (EC 4.3.1.18), encoded by DSY1743 or MetaCyc_GHT5_1794_MONOMER.
- homocysteine zwitterion + betaine <=> N,N-dimethylglycine zwitterion + L-methionine zwitterion in the intracellular. Trimethylaminoacetate:L-homosysteine S-methyltransferase (EC 2.1.1.5), encoded by DSY1509 or DSY3646 or DSY3647 or DSY4482 or DSY4972.
- NH4(+) + hydrogen peroxide + methylglyoxal <=> ammonioacetone + H2O + dioxygen in the intracellular. aminoacetone:oxygen oxidoreductase(deaminating) (EC 1.4.3.21, 1.4.3.4), no gene assigned.

Subsystem: Glycine, serine and threonine metabolism